ModelinRefCondition_mercppyr_c (bgoli/cbmpy-dev): Methionine Metabolism
Organism: an organism or community that the file does not name
5 reactions.
The model file names no subsystems; reactions are grouped by the subsystem or pathway that their identifiers have in BiGG, VMH, KEGG or MetaCyc, so a group may be only a fragment of its pathway.

1. homoserine O-trans-acetylase, EC 2.3.1.31
   Acetyl-CoA + L-Homoserine -> CoA + O Acetyl L homoserine  (cytosol)

2. adenosylhomocysteinase, EC 3.3.1.1
   H2O + S-Adenosyl-L-homocysteine -> Adenosine + L-Homocysteine  (cytosol)

3. methionine synthase irreversible, EC 2.1.1.13
   L-Homocysteine + 5-Methyltetrahydrofolate -> H+ + 5,6,7,8-Tetrahydrofolate + L-Methionine  (cytosol)

4. methionine adenosyltransferase, EC 2.5.1.6
   ATP + H2O + L-Methionine -> Diphosphate + Phosphate + S-Adenosyl-L-methionine  (cytosol)

5. cystathionine b-lyase, EC 4.4.1.8
   H2O + L-Cystathionine -> Pyruvate + L-Homocysteine + Ammonium  (cytosol)